Lactobacillus johnsonii 16 (Tjmoutinho/Lactobacillus): Arginine and proline metabolism
Organism: Lactobacillus johnsonii 16
4 reactions and 3 genes.
The model file names no subsystems; reactions are grouped by the subsystem or pathway that their identifiers have in BiGG, VMH, KEGG or MetaCyc, so a group may be only a fragment of its pathway.

1. L-glutamate 5-semialdehyde dehydratase (spontaneous)
   L-Glutamate5-semialdehyde -> H2O + H+ + 1-Pyrroline-5-carboxylate  (cytosol)

2. carbamoyl-phosphate:N2-acetyl-L-ornithine carbamoyltransferase, EC 2.1.3.9
   Carbamoylphosphate + N-Acetylornithine -> Phosphate + H+ + N-Acetyl-L-citrulline  (cytosol)
   Genes: 1033983_._3_._peg_._721

3. N2-Acetyl-L-ornithine amidohydrolase, EC 3.5.1.14, 3.5.1.16
   H2O + N-Acetylornithine <-> Acetate + Ornithine  (cytosol)
   Genes: 1033983_._3_._peg_._311

4. L-ornithine carboxy-lyase (putrescine-forming), EC 4.1.1.17
   Ornithine + H+ -> CO2 + Putrescine  (cytosol)
   Genes: 1033983_._3_._peg_._1035

Genes: 1033983_._3_._peg_._1035, 1033983_._3_._peg_._721, 1033983_._3_._peg_._311